S47_minglc_871_04-11-2021 (andreas-wagner-uzh/community-assembly-2022): Transport (part 3 of 3)
Organism: an organism or community that the file does not name
775 reactions.
The model file names no subsystems; reactions are grouped by the subsystem or pathway that their identifiers have in BiGG, VMH, KEGG or MetaCyc, so a group may be only a fragment of its pathway.

- H+ [periplasm] + 5dglcn [periplasm] ⇌ H+ [cytosol] + 5dglcn [cytosol]. ijo1366_T_ECOLI_1445_5DGLCNt2rpp, no gene assigned.
- metsox-R-L [extracellular space] ⇌ metsox-R-L [periplasm]. ijo1366_T_ECOLI_1952_METSOX2tex, no gene assigned.
- H2O [cytosol] + ATP [cytosol] + metsox-R-L [periplasm] → ADP [cytosol] + Phosphate [cytosol] + H+ [cytosol] + metsox-R-L [cytosol]. T_ECOLI_1589_METSOX2abcpp, no gene assigned.
- H2O [cytosol] + ATP [cytosol] + metsox-R-L [periplasm] → ADP [cytosol] + Phosphate [cytosol] + H+ [cytosol] + L-methionine-R-sulfoxide; C15998 [cytosol]. L-methionine R-oxide transport via ABC system (periplasm), no gene assigned.
- udpg [extracellular space] ⇌ udpg [periplasm]. ijo1366_T_ECOLI_2057_UDPGtex, no gene assigned.
- gthrd [extracellular space] ⇌ gthrd [periplasm]. ijo1366_T_ECOLI_1832_GTHRDtex, no gene assigned.
- H2O [cytosol] + ATP [cytosol] + gthrd [periplasm] → ADP [cytosol] + Phosphate [cytosol] + GSH [cytosol] + H+ [cytosol]. ijo1366_T_ECOLI_1571_GTHRDabcpp, no gene assigned.
- H2O [cytosol] + ATP [cytosol] + GSH [cytosol] → ADP [cytosol] + Phosphate [cytosol] + gthrd [periplasm] + H+ [cytosol]. ijo1366_T_ECOLI_1570_GTHRDabc2pp, no gene assigned.
- malttr [extracellular space] → malttr [periplasm]. ijo1366_T_ECOLI_1941_MALTTRtexi, no gene assigned.
- H2O [cytosol] + ATP [cytosol] + malttr [periplasm] → ADP [cytosol] + Phosphate [cytosol] + H+ [cytosol] + malttr [cytosol]. ijo1366_T_ECOLI_1585_MALTTRabcpp, no gene assigned.
- aacald [cytosol] → aacald [extracellular space]. T_ECOLI_282_DM_AACALD, no gene assigned.
- all-D [extracellular space] ⇌ all-D [periplasm]. ijo1366_T_ECOLI_1490_ALLtex, no gene assigned.
- H2O [cytosol] + ATP [cytosol] + all-D [periplasm] → ADP [cytosol] + Phosphate [cytosol] + H+ [cytosol] + all-D [cytosol]. ijo1366_T_ECOLI_1491_ALLabcpp, no gene assigned.
- galctn-L [extracellular space] ⇌ galctn-L [periplasm]. T_ECOLI_1783_GALCTNLtex, no gene assigned.
- H+ [periplasm] + galctn-L [periplasm] → H+ [cytosol] + galctn-L [cytosol]. T_ECOLI_1784_GALCTNLt2pp, no gene assigned.
- O-Acetyl-L-serine [cytosol] → acser [periplasm]. ijo1366_T_ECOLI_1465_ACSERtpp, no gene assigned.
- tre [extracellular space] ⇌ tre [periplasm]. ijo1366_T_ECOLI_2045_TREtex, no gene assigned.
- Phosphoenolpyruvate [cytosol] + tre [periplasm] → Pyruvate [cytosol] + tre6p [cytosol]. ijo1366_T_ECOLI_2003_TREptspp, no gene assigned.
- glyb [extracellular space] ⇌ glyb [periplasm]. ijo1366_T_ECOLI_1816_GLYBtex, no gene assigned.
- H2O [cytosol] + ATP [cytosol] + glyb [periplasm] → ADP [cytosol] + Phosphate [cytosol] + H+ [cytosol] + glyb [cytosol]. ijo1366_T_ECOLI_1568_GLYBabcpp, no gene assigned.
- H+ [periplasm] + glyb [periplasm] → H+ [cytosol] + glyb [cytosol]. ijo1366_T_ECOLI_1817_GLYBt2pp, no gene assigned.
- H2O [cytosol] + ATP [cytosol] + Cold adapted KDO(2)-lipid (A) [cytosol] → ADP [cytosol] + Phosphate [cytosol] + H+ [cytosol] + lipa_cold [periplasm]. ijo1366_ECOLI_1579_LIPACabcpp_nottransport, no gene assigned.
- lipa_cold [periplasm] → lipa_cold [extracellular space]. ECOLI_1931_CLIPAtex_nottransport, no gene assigned.
- H2O [cytosol] + ATP [cytosol] + lipa_cold [periplasm] → ADP [cytosol] + Phosphate [cytosol] + H+ [cytosol] + lipa_cold [extracellular space]. Cold lipid A transport via ABC system (periplasm to extracellular), no gene assigned.
- H+ [periplasm] + fe3hox [extracellular space] → H+ [cytosol] + fe3hox [periplasm]. ijo1366_T_ECOLI_1741_FE3HOXtonex, no gene assigned.
- H2O [cytosol] + ATP [cytosol] + fe3hox [periplasm] → ADP [cytosol] + Phosphate [cytosol] + H+ [cytosol] + fe3hox [cytosol]. ijo1366_T_ECOLI_1555_FE3HOXabcpp, no gene assigned.
- Phosphate [periplasm] + H+ [periplasm] ⇌ Phosphate [cytosol] + H+ [cytosol]. ijo1366_T_ECOLI_1869_PIt2rpp, no gene assigned.
- pi [extracellular space] ⇌ Phosphate [periplasm]. ijo1366_T_ECOLI_2006_PItex, no gene assigned.
- malthx [extracellular space] → malthx [periplasm]. ijo1366_T_ECOLI_1939_MALTHXtexi, no gene assigned.
- H2O [cytosol] + ATP [cytosol] + malthx [periplasm] → ADP [cytosol] + Phosphate [cytosol] + H+ [cytosol] + Maltohexaose [cytosol]. ijo1366_T_ECOLI_1583_MALTHXabcpp, no gene assigned.
- cytd [extracellular space] ⇌ cytd [periplasm]. ijo1366_T_ECOLI_1688_CYTDtex, no gene assigned.
- H+ [periplasm] + cytd [periplasm] ⇌ H+ [cytosol] + cytd [cytosol]. ijo1366_T_ECOLI_1690_CYTDt2rpp, no gene assigned.
- H+ [periplasm] + cytd [periplasm] → H+ [cytosol] + cytd [cytosol]. ijo1366_T_ECOLI_1689_CYTDt2pp, no gene assigned.
- anhgm [extracellular space] ⇌ anhgm [periplasm]. ijo1366_T_ECOLI_1495_ANHGMtex, no gene assigned.
- H+ [periplasm] + anhgm [periplasm] → H+ [cytosol] + N-Acetyl-D-glucosamine(anhydrous)N-Acetylmuramic acid [cytosol]. ijo1366_ECOLI_1496_AGMt2pp_nottransport, no gene assigned.
- tcynt [extracellular space] ⇌ tcynt [periplasm]. ijo1366_T_ECOLI_2037_TCYNTtex, no gene assigned.
- tsul [extracellular space] ⇌ tsul [periplasm]. ijo1366_T_ECOLI_2047_TSULtex, no gene assigned.
- H2O [cytosol] + ATP [cytosol] + tsul [periplasm] → ADP [cytosol] + Phosphate [cytosol] + H+ [cytosol] + tsul [cytosol]. ijo1366_T_ECOLI_1637_TSULabcpp, no gene assigned.
- glyald [extracellular space] ⇌ glyald [periplasm]. ijo1366_T_ECOLI_1814_GLYALDtex, no gene assigned.
- glyald [periplasm] ⇌ glyald [cytosol]. ijo1366_T_ECOLI_1815_GLYALDtpp, no gene assigned.
- tyr-L [extracellular space] ⇌ tyr-L [periplasm]. ijo1366_T_ECOLI_2052_TYRtex, no gene assigned.
- H+ [periplasm] + tyr-L [periplasm] ⇌ H+ [cytosol] + L-Tyrosine [cytosol]. ijo1366_T_ECOLI_1886_TYRt2rpp, no gene assigned.
- gua [extracellular space] ⇌ gua [periplasm]. ijo1366_T_ECOLI_1834_GUAtex, no gene assigned.
- gua [periplasm] ⇌ gua [cytosol]. ijo1366_T_ECOLI_1836_GUAtpp, no gene assigned.
- H+ [periplasm] + gua [periplasm] → H+ [cytosol] + gua [cytosol]. ijo1366_T_ECOLI_1835_GUAt2pp, no gene assigned.
- 2agpe120 [periplasm] → 2-Acyl-sn-glycero-3-phosphoethanolamine (n-C12:0) [cytosol]. ijo1366_T_ECOLI_1404_2AGPE120tipp, no gene assigned.
- ins [extracellular space] ⇌ ins [periplasm]. ijo1366_T_ECOLI_1919_INStex, no gene assigned.
- H+ [periplasm] + ins [periplasm] ⇌ H+ [cytosol] + ins [cytosol]. ijo1366_T_ECOLI_1847_INSt2rpp, no gene assigned.
- H+ [periplasm] + ins [periplasm] → H+ [cytosol] + ins [cytosol]. ijo1366_T_ECOLI_1846_INSt2pp, no gene assigned.
- ala-D [extracellular space] ⇌ ala-D [periplasm]. ijo1366_T_ECOLI_1482_DALAtex, no gene assigned.
- H+ [periplasm] + ala-D [periplasm] → H+ [cytosol] + D-Alanine [cytosol]. ijo1366_T_ECOLI_1483_DALAt2pp, no gene assigned.
- H+ [periplasm] + thym [cytosol] → H+ [cytosol] + thym [periplasm]. ijo1366_T_ECOLI_1882_THYMt3pp, no gene assigned.
- alltn [extracellular space] ⇌ alltn [periplasm]. ijo1366_T_ECOLI_1492_ALLTNtex, no gene assigned.
- H+ [periplasm] + alltn [periplasm] ⇌ H+ [cytosol] + alltn [cytosol]. ijo1366_T_ECOLI_1493_ALLTNt2rpp, no gene assigned.
- H2O [cytosol] + ATP [cytosol] + Phosphatidylglycerol (dioctadecanoyl, n-C18:0) [cytosol] → ADP [cytosol] + Phosphate [cytosol] + H+ [cytosol] + pg180 [periplasm]. ijo1366_T_ECOLI_1616_PG180abcpp, no gene assigned.
- g3pi [extracellular space] ⇌ g3pi [periplasm]. ijo1366_T_ECOLI_1771_G3PItex, no gene assigned.
- H2O [cytosol] + ATP [cytosol] + g3pi [periplasm] → ADP [cytosol] + Phosphate [cytosol] + H+ [cytosol] + g3pi [cytosol]. ijo1366_T_ECOLI_1562_G3PIabcpp, no gene assigned.
- thm [extracellular space] ⇌ thm [periplasm]. ijo1366_T_ECOLI_2038_THMtex, no gene assigned.
- H2O [cytosol] + ATP [cytosol] + thm [periplasm] → ADP [cytosol] + Phosphate [cytosol] + H+ [cytosol] + thm [cytosol]. ijo1366_T_ECOLI_1635_THMabcpp, no gene assigned.
- acnam [extracellular space] ⇌ acnam [periplasm]. ijo1366_T_ECOLI_1462_ACNAMtex, no gene assigned.
- H+ [periplasm] + acnam [periplasm] → H+ [cytosol] + acnam [cytosol]. ijo1366_T_ECOLI_1463_ACNAMt2pp, no gene assigned.
- nmn [extracellular space] ⇌ nmn [periplasm]. ijo1366_T_ECOLI_1980_NMNtex, no gene assigned.
- H2O [cytosol] + nmn [periplasm] → H+ [cytosol] + ribose-5-phosphate [cytosol] + Nicotinamide [cytosol]. ijo1366_T_ECOLI_1899_NMNt7pp, no gene assigned.
- nmn [periplasm] → Nicotinamide ribonucleotide [cytosol]. ijo1366_T_ECOLI_1981_NMNPtpp, no gene assigned.
- H2O [cytosol] + ATP [cytosol] + Phosphatidylglycerol (didodecanoyl, n-C12:0) [cytosol] → ADP [cytosol] + Phosphate [cytosol] + H+ [cytosol] + pg120 [periplasm]. ijo1366_T_ECOLI_1611_PG120abcpp, no gene assigned.
- udpglcur [extracellular space] ⇌ udpglcur [periplasm]. ijo1366_T_ECOLI_2059_UDPGLCURtex, no gene assigned.
- 5'-deoxyribose [cytosol] → 5'-deoxyribose [extracellular space]. T_ECOLI_270_DM_5DRIB, no gene assigned.
- xyl-D [extracellular space] ⇌ xyl-D [periplasm]. ijo1366_T_ECOLI_2072_XYLtex, no gene assigned.
- H2O [cytosol] + ATP [cytosol] + xyl-D [periplasm] → ADP [cytosol] + Phosphate [cytosol] + H+ [cytosol] + xyl-D [cytosol]. ijo1366_T_ECOLI_1640_XYLabcpp, no gene assigned.
- H+ [periplasm] + xyl-D [periplasm] → H+ [cytosol] + xyl-D [cytosol]. ijo1366_T_ECOLI_1894_XYLt2pp, no gene assigned.
- 2agpg120 [periplasm] → 2-Acyl-sn-glycero-3-phosphoglycerol (n-C12:0) [cytosol]. ijo1366_T_ECOLI_1411_2AGPG120tipp, no gene assigned.
- phe-L [extracellular space] ⇌ phe-L [periplasm]. ijo1366_T_ECOLI_2004_PHEtex, no gene assigned.
- phe-L [periplasm] + H+ [periplasm] ⇌ L-Phenylalanine [cytosol] + H+ [cytosol]. ijo1366_T_ECOLI_1868_PHEt2rpp, no gene assigned.
- udcpp [periplasm] → Undecaprenylphosphate [cytosol]. ijo1366_ECOLI_2055_UDCPPtppi_nottransport, no gene assigned.
- glyclt [extracellular space] ⇌ glyclt [periplasm]. ijo1366_T_ECOLI_1825_GLYCLTtex, no gene assigned.
- man [extracellular space] ⇌ man [periplasm]. ijo1366_T_ECOLI_1943_MANtex, no gene assigned.
- Phosphoenolpyruvate [cytosol] + man [periplasm] → Pyruvate [cytosol] + man6p [cytosol]. ijo1366_T_ECOLI_1944_MANptspp, no gene assigned.
- ddca [extracellular space] → ddca [periplasm]. ijo1366_T_ECOLI_1698_DDCAtexi, no gene assigned.
- ATP [cytosol] + CoA [cytosol] + H+ [periplasm] + ddca [periplasm] → PPi [cytosol] + AMP [cytosol] + H+ [cytosol] + ddcacoa [cytosol]. ijo1366_ECOLI_1530_FACOAL120t2pp_nottransport, no gene assigned.
- ade [extracellular space] ⇌ ade [periplasm]. ijo1366_T_ECOLI_1467_ADEtex, no gene assigned.
- H+ [periplasm] + ade [periplasm] ⇌ H+ [cytosol] + Adenine [cytosol]. ijo1366_T_ECOLI_1468_ADEt2rpp, no gene assigned.
- fe2 [extracellular space] ⇌ Fe2+ [periplasm]. ijo1366_T_ECOLI_1733_FE2tex, no gene assigned.
- H2O [cytosol] + ATP [cytosol] + Fe2+ [periplasm] → ADP [cytosol] + Phosphate [cytosol] + Fe2+ [cytosol] + H+ [cytosol]. ijo1366_T_ECOLI_1551_FE2abcpp, no gene assigned.
- Fe2+ [cytosol] + H+ [periplasm] → Fe2+ [periplasm] + H+ [cytosol]. ijo1366_T_ECOLI_1732_FE2t3pp, no gene assigned.
- Fe2+ [periplasm] + H+ [periplasm] → Fe2+ [cytosol] + H+ [cytosol]. ijo1366_T_ECOLI_1735_FE2t2pp, no gene assigned.
- Fe2+ [periplasm] → Fe2+ [cytosol]. ijo1366_T_ECOLI_1734_FE2tpp, no gene assigned.
- gsn [extracellular space] ⇌ gsn [periplasm]. ijo1366_T_ECOLI_1829_GSNtex, no gene assigned.
- H+ [periplasm] + gsn [periplasm] → H+ [cytosol] + gsn [cytosol]. ijo1366_T_ECOLI_1830_GSNt2pp, no gene assigned.
- xan [extracellular space] ⇌ xan [periplasm]. ijo1366_T_ECOLI_2068_XANtex, no gene assigned.
- H+ [periplasm] + xan [periplasm] → H+ [cytosol] + xan [cytosol]. ijo1366_T_ECOLI_1892_XANt2pp, no gene assigned.
- xan [periplasm] ⇌ xan [cytosol]. ijo1366_T_ECOLI_2069_XANtpp, no gene assigned.
- uacgam [extracellular space] ⇌ uacgam [periplasm]. ijo1366_T_ECOLI_2054_UACGAMtex, no gene assigned.
- dgmp [extracellular space] ⇌ dGMP [periplasm]. ijo1366_T_ECOLI_1699_DGMPtex, no gene assigned.
- g1p [extracellular space] ⇌ g1p [periplasm]. ijo1366_T_ECOLI_1767_G1Ptex, no gene assigned.
- H2O [cytosol] + ATP [cytosol] + Phosphatidylglycerophosphate (dioctadecanoyl, n-C18:0) [cytosol] → ADP [cytosol] + Phosphate [cytosol] + H+ [cytosol] + pgp180 [periplasm]. ijo1366_T_ECOLI_1623_PGP180abcpp, no gene assigned.
- but [extracellular space] ⇌ but [periplasm]. ijo1366_T_ECOLI_1643_BUTtex, no gene assigned.
- H+ [periplasm] + but [periplasm] ⇌ H+ [cytosol] + but [cytosol]. ijo1366_T_ECOLI_1644_BUTt2rpp, no gene assigned.
- H2O [cytosol] + ATP [cytosol] + 1,2-dihexadecanoyl-sn-glycerol 3-phosphate [cytosol] → ADP [cytosol] + Phosphate [cytosol] + H+ [cytosol] + pa160 [periplasm]. ijo1366_T_ECOLI_1600_PA160abcpp, no gene assigned.
- man6p [extracellular space] ⇌ man6p [periplasm]. ijo1366_T_ECOLI_1945_MAN6Ptex, no gene assigned.
- 2 Phosphate [cytosol] + man6p [periplasm] → 2 Phosphate [periplasm] + man6p [cytosol]. ijo1366_T_ECOLI_1946_MAN6Pt6_2pp, no gene assigned.
- pro-L [extracellular space] ⇌ pro-L [periplasm]. ijo1366_T_ECOLI_2013_PROtex, no gene assigned.
- H2O [cytosol] + ATP [cytosol] + pro-L [periplasm] → ADP [cytosol] + Phosphate [cytosol] + H+ [cytosol] + L-Proline [cytosol]. ijo1366_T_ECOLI_1627_PROabcpp, no gene assigned.
- ppa [extracellular space] ⇌ ppa [periplasm]. ijo1366_T_ECOLI_2008_PPAtex, no gene assigned.
- taur [extracellular space] ⇌ taur [periplasm]. ijo1366_T_ECOLI_2036_TAURtex, no gene assigned.
- H2O [cytosol] + ATP [cytosol] + taur [periplasm] → ADP [cytosol] + Phosphate [cytosol] + H+ [cytosol] + taur [cytosol]. ijo1366_T_ECOLI_1634_TAURabcpp, no gene assigned.
- leu-L [extracellular space] ⇌ leu-L [periplasm]. ijo1366_T_ECOLI_1930_LEUtex, no gene assigned.
- H2O [cytosol] + ATP [cytosol] + leu-L [periplasm] → ADP [cytosol] + Phosphate [cytosol] + H+ [cytosol] + L-Leucine [cytosol]. ijo1366_T_ECOLI_1578_LEUabcpp, no gene assigned.
- H+ [periplasm] + leu-L [periplasm] ⇌ H+ [cytosol] + L-Leucine [cytosol]. ijo1366_T_ECOLI_1854_LEUt2rpp, no gene assigned.
- no [extracellular space] ⇌ no [periplasm]. ijo1366_T_ECOLI_1982_NOtex, no gene assigned.
- no [periplasm] ⇌ no [cytosol]. ijo1366_T_ECOLI_1983_NOtpp, no gene assigned.
- 2agpe180 [periplasm] → 2-Acyl-sn-glycero-3-phosphoethanolamine (n-C18:0) [cytosol]. ijo1366_T_ECOLI_1409_2AGPE180tipp, no gene assigned.
- H+ [periplasm] + cpgn [extracellular space] → H+ [cytosol] + cpgn [periplasm]. ijo1366_T_ECOLI_1669_CPGNtonex, no gene assigned.
- H2O [cytosol] + ATP [cytosol] + cpgn [periplasm] → ADP [cytosol] + Phosphate [cytosol] + H+ [cytosol] + cpgn [cytosol]. ijo1366_T_ECOLI_1541_CPGNabcpp, no gene assigned.
- dtmp [extracellular space] ⇌ dtmp [periplasm]. ijo1366_T_ECOLI_1715_DTMPtex, no gene assigned.
- enlipa [periplasm] → enlipa [extracellular space]. ECOLI_1720_ENLIPAtex_nottransport, no gene assigned.
- ala-L [extracellular space] ⇌ L-Alanine [periplasm]. ijo1366_T_ECOLI_1484_ALAtex, no gene assigned.
- L-Alanine [periplasm] + H+ [periplasm] → L-Alanine [cytosol] + H+ [cytosol]. ijo1366_T_ECOLI_1486_ALAt2pp, no gene assigned.
- H2O [cytosol] + ATP [cytosol] + L-Alanine [periplasm] → ADP [cytosol] + Phosphate [cytosol] + L-Alanine [cytosol] + H+ [cytosol]. ijo1366_T_ECOLI_1485_ALAabcpp, no gene assigned.
- mn2 [extracellular space] ⇌ mn2 [periplasm]. ijo1366_T_ECOLI_1958_MNtex, no gene assigned.
- mn2 [periplasm] → Manganese [cytosol]. ijo1366_T_ECOLI_1959_MN2tpp, no gene assigned.
- Manganese [cytosol] + H+ [periplasm] → mn2 [periplasm] + H+ [cytosol]. ijo1366_T_ECOLI_1861_MN2t3pp, no gene assigned.
- mn2 [periplasm] + H+ [periplasm] → Manganese [cytosol] + H+ [cytosol]. ijo1366_T_ECOLI_1862_MNt2pp, no gene assigned.
- H+ [periplasm] + feoxam [extracellular space] → H+ [cytosol] + feoxam [periplasm]. ijo1366_T_ECOLI_1748_FEOXAMtonex, no gene assigned.
- H2O [cytosol] + ATP [cytosol] + feoxam [periplasm] → ADP [cytosol] + Phosphate [cytosol] + H+ [cytosol] + Generic ferrioxamine-Fe-III [cytosol]. ijo1366_T_ECOLI_1558_FEOXAMabcpp, no gene assigned.
- glu-L [extracellular space] ⇌ glu-L [periplasm]. ijo1366_T_ECOLI_1808_GLUtex, no gene assigned.
- H2O [cytosol] + ATP [cytosol] + glu-L [periplasm] → ADP [cytosol] + Phosphate [cytosol] + L-Glutamate [cytosol] + H+ [cytosol]. ijo1366_T_ECOLI_1567_GLUabcpp, no gene assigned.
- 2agpe161 [periplasm] → 2-Acyl-sn-glycero-3-phosphoethanolamine (n-C16:1) [cytosol]. ijo1366_T_ECOLI_1408_2AGPE161tipp, no gene assigned.
- H+ [periplasm] + K+ [cytosol] → H+ [cytosol] + k [periplasm]. ijo1366_T_ECOLI_1848_Kt3pp, no gene assigned.
- H2O [cytosol] + ATP [cytosol] + Phosphatidylglycerol (dihexadecanoyl, n-C16:0) [cytosol] → ADP [cytosol] + Phosphate [cytosol] + H+ [cytosol] + pg160 [periplasm]. ijo1366_T_ECOLI_1614_PG160abcpp, no gene assigned.
- pacald [extracellular space] ⇌ pacald [periplasm]. ijo1366_T_ECOLI_1999_PACALDtex, no gene assigned.
- H+ [periplasm] + pacald [periplasm] ⇌ H+ [cytosol] + pacald [cytosol]. ijo1366_T_ECOLI_1867_PACALDt2rpp, no gene assigned.
- akg [extracellular space] ⇌ akg [periplasm]. ijo1366_T_ECOLI_1478_AKGtex, no gene assigned.
- akg [periplasm] + H+ [periplasm] ⇌ 2-Oxoglutarate [cytosol] + H+ [cytosol]. ijo1366_T_ECOLI_1479_AKGt2rpp, no gene assigned.
- H2O [cytosol] + ATP [cytosol] + Phosphatidylethanolamine (ditetradecanoyl, n-C14:0) [cytosol] → ADP [cytosol] + Phosphate [cytosol] + H+ [cytosol] + pe140 [periplasm]. ijo1366_T_ECOLI_1605_PE140abcpp, no gene assigned.
- ac [extracellular space] ⇌ ac [periplasm]. ijo1366_T_ECOLI_1446_ACtex, no gene assigned.
- rmn [extracellular space] ⇌ rmn [periplasm]. ijo1366_T_ECOLI_2021_RMNtex, no gene assigned.
- H+ [periplasm] + rmn [periplasm] → H+ [cytosol] + rmn [cytosol]. ijo1366_T_ECOLI_1875_RMNtpp, no gene assigned.
- fe3 [extracellular space] ⇌ fe3 [periplasm]. ijo1366_T_ECOLI_1736_FE3tex, no gene assigned.
- H2O [cytosol] + ATP [cytosol] + fe3 [periplasm] → ADP [cytosol] + Phosphate [cytosol] + H+ [cytosol] + fe3 [cytosol]. ijo1366_T_ECOLI_1552_FE3abcpp, no gene assigned.
- alaala [extracellular space] ⇌ alaala [periplasm]. ijo1366_T_ECOLI_1488_ALAALAtex, no gene assigned.
- H2O [cytosol] + ATP [cytosol] + alaala [periplasm] → ADP [cytosol] + Phosphate [cytosol] + H+ [cytosol] + alaala [cytosol]. ijo1366_T_ECOLI_1489_ALAALAabcpp, no gene assigned.
- mnl [extracellular space] ⇌ mnl [periplasm]. ijo1366_T_ECOLI_1960_MNLtex, no gene assigned.
- Phosphoenolpyruvate [cytosol] + mnl [periplasm] → Pyruvate [cytosol] + mnl1p [cytosol]. ijo1366_T_ECOLI_1961_MNLptspp, no gene assigned.
- co2 [extracellular space] ⇌ co2 [periplasm]. ijo1366_T_ECOLI_1661_CO2tex, no gene assigned.
- 23cump [extracellular space] ⇌ 23cump [periplasm]. ijo1366_T_ECOLI_1399_23CUMPtex, no gene assigned.
- H+ [periplasm] + anhgm4p [periplasm] → H+ [cytosol] + N-Acetyl-D-glucosamine(anhydrous)N-Acetylmuramyl-tetrapeptide [cytosol]. ijo1366_ECOLI_1498_AGM4Pt2pp_nottransport, no gene assigned.
- dca [extracellular space] ⇌ dca [periplasm]. ijo1366_T_ECOLI_1694_DCAtex, no gene assigned.
- ATP [cytosol] + CoA [cytosol] + H+ [periplasm] + dca [periplasm] → PPi [cytosol] + AMP [cytosol] + H+ [cytosol] + Decanoyl-CoA [cytosol]. ijo1366_ECOLI_1529_FACOAL100t2pp_nottransport, no gene assigned.
- acgal1p [extracellular space] ⇌ acgal1p [periplasm]. ijo1366_T_ECOLI_1454_ACGAL1Ptex, no gene assigned.
- g3pc [extracellular space] ⇌ g3pc [periplasm]. ijo1366_T_ECOLI_1768_G3PCtex, no gene assigned.
- H2O [cytosol] + ATP [cytosol] + g3pc [periplasm] → ADP [cytosol] + Phosphate [cytosol] + H+ [cytosol] + g3pc [cytosol]. ijo1366_T_ECOLI_1559_G3PCabcpp, no gene assigned.
- arab-L [extracellular space] ⇌ arab-L [periplasm]. ijo1366_T_ECOLI_1500_ARBtex, no gene assigned.
- H+ [periplasm] + arab-L [periplasm] ⇌ H+ [cytosol] + arab-L [cytosol]. ijo1366_T_ECOLI_1502_ARBt2rpp, no gene assigned.
- H+ [periplasm] + arab-L [cytosol] → H+ [cytosol] + arab-L [periplasm]. ijo1366_T_ECOLI_1499_ARBt3ipp, no gene assigned.
- H2O [cytosol] + ATP [cytosol] + arab-L [periplasm] → ADP [cytosol] + Phosphate [cytosol] + H+ [cytosol] + arab-L [cytosol]. ijo1366_T_ECOLI_1501_ARBabcpp, no gene assigned.
- H+ [periplasm] + arbtn [extracellular space] → H+ [cytosol] + arbtn [periplasm]. T_ECOLI_1503_ARBTNtonex, no gene assigned.
- H2O [cytosol] + ATP [cytosol] + arbtn [periplasm] → ADP [cytosol] + Phosphate [cytosol] + H+ [cytosol] + arbtn [cytosol]. T_ECOLI_1504_ARBTNabcpp, no gene assigned.
- acac [extracellular space] ⇌ acac [periplasm]. ijo1366_T_ECOLI_1449_ACACtex, no gene assigned.
- H+ [periplasm] + acac [periplasm] ⇌ H+ [cytosol] + acac [cytosol]. ijo1366_T_ECOLI_1450_ACACt2pp, no gene assigned.
- H2O [cytosol] + ATP [cytosol] + 1,2-dihexadec-9-enoyl-sn-glycerol 3-phosphate [cytosol] → ADP [cytosol] + Phosphate [cytosol] + H+ [cytosol] + pa161 [periplasm]. ijo1366_T_ECOLI_1601_PA161abcpp, no gene assigned.
- asp-L [extracellular space] ⇌ asp-L [periplasm]. ijo1366_T_ECOLI_1518_ASPtex, no gene assigned.
- asp-L [periplasm] + 3 H+ [periplasm] → L-Aspartate [cytosol] + 3 H+ [cytosol]. ijo1366_T_ECOLI_1520_ASPt2_3pp, no gene assigned.
- asp-L [periplasm] + H+ [periplasm] ⇌ L-Aspartate [cytosol] + H+ [cytosol]. ijo1366_ASPt2pp_copy2, no gene assigned.
- asp-L [periplasm] + H+ [periplasm] → L-Aspartate [cytosol] + H+ [cytosol]. ijo1366_T_ECOLI_1522_ASPt2pp, no gene assigned.
- asp-L [periplasm] + 2 H+ [periplasm] → L-Aspartate [cytosol] + 2 H+ [cytosol]. ijo1366_T_ECOLI_1519_ASPt2_2pp, no gene assigned.
- H2O [cytosol] + ATP [cytosol] + asp-L [periplasm] → ADP [cytosol] + Phosphate [cytosol] + L-Aspartate [cytosol] + H+ [cytosol]. ijo1366_T_ECOLI_1521_ASPabcpp, no gene assigned.
- metsox-S-L [extracellular space] ⇌ metsox-S-L [periplasm]. T_ECOLI_1953_METSOX1tex, no gene assigned.
- H2O [cytosol] + ATP [cytosol] + metsox-S-L [periplasm] → ADP [cytosol] + Phosphate [cytosol] + H+ [cytosol] + metsox-S-L [cytosol]. T_ECOLI_1590_METSOX1abcpp, no gene assigned.
- H2O [cytosol] + ATP [cytosol] + Phosphatidylglycerophosphate (ditetradec-7-enoyl, n-C14:1) [cytosol] → ADP [cytosol] + Phosphate [cytosol] + H+ [cytosol] + pgp141 [periplasm]. ijo1366_T_ECOLI_1620_PGP141abcpp, no gene assigned.
- D-Lactate [extracellular space] ⇌ lac-D [periplasm]. ijo1366_T_ECOLI_1923_D_LACtex, no gene assigned.
- H+ [periplasm] + lac-D [periplasm] ⇌ H+ [cytosol] + lac-D [cytosol]. ijo1366_T_ECOLI_1850_D_LACt2pp, no gene assigned.
- 34dhpac [extracellular space] ⇌ 34dhpac [periplasm]. ijo1366_T_ECOLI_1431_34dhpactex, no gene assigned.
- cu [extracellular space] ⇌ cu [periplasm]. ijo1366_T_ECOLI_1679_CUtex, no gene assigned.
- 12dgr180 [periplasm] → 1,2-Diacyl-sn-glycerol (dioctadecanoyl, n-C18:0) [cytosol]. ijo1366_T_ECOLI_1386_12DGR180tipp, no gene assigned.
- 2agpe140 [periplasm] → 2-Acyl-sn-glycero-3-phosphoethanolamine (n-C14:0) [cytosol]. ijo1366_T_ECOLI_1405_2AGPE140tipp, no gene assigned.
- butso3 [extracellular space] ⇌ butso3 [periplasm]. ijo1366_T_ECOLI_1645_BUTSO3tex, no gene assigned.
- H2O [cytosol] + ATP [cytosol] + butso3 [periplasm] → ADP [cytosol] + Phosphate [cytosol] + H+ [cytosol] + Butanesulfonate [cytosol]. ijo1366_T_ECOLI_1523_BUTSO3abcpp, no gene assigned.
- dump [extracellular space] ⇌ dump [periplasm]. ijo1366_T_ECOLI_1716_DUMPtex, no gene assigned.
- ocdca [extracellular space] → ocdca [periplasm]. ijo1366_T_ECOLI_1993_OCDCAtexi, no gene assigned.
- ATP [cytosol] + CoA [cytosol] + H+ [periplasm] + ocdca [periplasm] → PPi [cytosol] + AMP [cytosol] + H+ [cytosol] + stcoa [cytosol]. ijo1366_ECOLI_1534_FACOAL180t2pp_nottransport, no gene assigned.
- thymd [extracellular space] ⇌ thymd [periplasm]. ijo1366_T_ECOLI_2042_THMDtex, no gene assigned.
- H+ [periplasm] + thymd [periplasm] → H+ [cytosol] + thymd [cytosol]. ijo1366_T_ECOLI_1883_THMDt2pp, no gene assigned.
- H+ [periplasm] + thymd [periplasm] ⇌ H+ [cytosol] + thymd [cytosol]. ijo1366_T_ECOLI_1884_THMDt2rpp, no gene assigned.
- 3-Hydroxypropanoate; C01013 [extracellular space] ⇌ 3-Hydroxypropanoate; C01013 [periplasm]. 3-hydroxypropionate transport via diffusion (extracellular to periplasm), no gene assigned.
- H+ [cytosol] + 3hpp [cytosol] → 3-Hydroxypropanoate; C01013 [periplasm] + H+ [periplasm]. 3-hydroxypropionate transport via proton symport (periplasm), no gene assigned.
- 5-Methylthio-D-ribose; C03089 [extracellular space] ⇌ 5-Methylthio-D-ribose; C03089 [periplasm]. 5-Methylthio-D-ribose transport via proton diffusion (extracellular to periplasm), no gene assigned.
- H+ [cytosol] + 5mtr [cytosol] → 5-Methylthio-D-ribose; C03089 [periplasm] + H+ [periplasm]. 5-Methylthio-D-ribose transport via proton symport (periplasm), no gene assigned.
- H2O [cytosol] + ATP [cytosol] + acolipa [periplasm] → ADP [cytosol] + Phosphate [cytosol] + H+ [cytosol] + acolipa [extracellular space]. Arabinose modified core oligosaccharide lipid A transport via ABC system (periplasm to extracellular), no gene assigned.
- H+ [periplasm] + Aerobactin [extracellular space] → H+ [cytosol] + Aerobactin [periplasm]. Aerobactin transport via ton system (extracellular), no gene assigned.
- H2O [cytosol] + ATP [cytosol] + Aerobactin [periplasm] → ADP [cytosol] + Phosphate [cytosol] + H+ [cytosol] + Aerobactin [cytosol]. Aerobactin transport via ABC system (periplasm), no gene assigned.
- Arbutin; C06186 [extracellular space] → Arbutin; C06186 [periplasm]. Arbutin transport via diffusion (extracellular to periplasm), no gene assigned.
- Phosphoenolpyruvate [cytosol] + Arbutin; C06186 [periplasm] → Pyruvate [cytosol] + arbt6p [cytosol]. Arbutin transport via PEP:Pyr PTS (periplasm), no gene assigned.
- Biotin; C00120 [extracellular space] ⇌ Biotin; C00120 [periplasm]. Biotin transport via diffusion (extracellular to periplasm), no gene assigned.
- H+ [periplasm] + Biotin; C00120 [periplasm] → H+ [cytosol] + btn [cytosol]. Biotin transport via proton symport (periplasm), no gene assigned.
- N,N'-diacetylchitobiose; C01674 [extracellular space] ⇌ N,N'-diacetylchitobiose; C01674 [periplasm]. Chitobiose transport via diffusion (extracellular to periplasm), no gene assigned.
- Phosphoenolpyruvate [cytosol] + N,N'-diacetylchitobiose; C01674 [periplasm] → Pyruvate [cytosol] + Diacetylchitobiose-6-phosphate [cytosol]. Chitobiose transport via PEP:Pyr PTS (periplasm), no gene assigned.
- Chloride; C00698 [extracellular space] ⇌ Chloride; C00698 [periplasm]. Chloride (Cl-1) transport via diffusion (extracellular to periplasm), no gene assigned.
- H+ [cytosol] + 2 Chloride; C00698 [periplasm] → H+ [periplasm] + 2 cl [cytosol]. Chloride transport out via proton antiport (2:1) (periplasm), no gene assigned.
- H2O [cytosol] + ATP [cytosol] + Core oligosaccharide lipid A diphosphate [periplasm] → ADP [cytosol] + Phosphate [cytosol] + H+ [cytosol] + Core oligosaccharide lipid A diphosphate [extracellular space]. Core oligosaccharide lipid A diphosphate transport via ABC system (periplasm to extracellular), no gene assigned.
- H2O [cytosol] + ATP [cytosol] + eca4colipa [periplasm] → ADP [cytosol] + Phosphate [cytosol] + H+ [cytosol] + eca4colipa [extracellular space]. Enterobacterial common antigen (x4) core oligosaccharide lipid A transport via ABC system (periplasm to extracellular), no gene assigned.
- H2O [cytosol] + ATP [cytosol] + enlipa [periplasm] → ADP [cytosol] + Phosphate [cytosol] + H+ [cytosol] + enlipa [extracellular space]. Phosphoethanolamine lipid A transport via ABC system (periplasm to extracellular), no gene assigned.
- H+ [periplasm] + fe3hox-un [cytosol] → H+ [cytosol] + fe3hox-un [periplasm]. Fe(III)hydroxamate unloaded secretion, no gene assigned.
- H+ [periplasm] + fecrm-un [cytosol] → H+ [cytosol] + fecrm-un [periplasm]. Ferrichrome (minus Fe) secretion (to periplasm), no gene assigned.
- H+ [periplasm] + feoxam-un [cytosol] → H+ [cytosol] + feoxam-un [periplasm]. Ferroxamine (minus Fe3) secretion (to periplasm), no gene assigned.
- L-Galactonate; C15930 [extracellular space] ⇌ L-Galactonate; C15930 [periplasm]. L-galactonate transport via diffusion (extracellular to periplasm), no gene assigned.
- H+ [periplasm] + L-Galactonate; C15930 [periplasm] → H+ [cytosol] + galctn-L [cytosol]. L-galactonate transport via proton symport (periplasm), no gene assigned.
- L-alanine-D-glutamate [extracellular space] ⇌ L-alanine-D-glutamate [periplasm]. L-alanyl-D-glutamate transport via diffusion (extracellular to periplasm), no gene assigned.
- H+ [periplasm] + L-alanine-D-glutamate [periplasm] → H+ [cytosol] + L-alanine-D-glutamate [cytosol]. L-alanyl-D-glutamate transport in via proton symport (periplasm), no gene assigned.
- L-alanine-L-glutamate [extracellular space] ⇌ L-alanine-L-glutamate [periplasm]. L-alanyl-L-glutamate transport via diffusion (extracellular to periplasm), no gene assigned.
- H+ [periplasm] + L-alanine-L-glutamate [periplasm] → H+ [cytosol] + L-alanine-L-glutamate [cytosol]. L-alanyl-L-glutamate transport in via proton symport (periplasm), no gene assigned.
- Lipoate; C00725 [extracellular space] ⇌ Lipoate; C00725 [periplasm]. Lipoate transport via diffusion (extracellular to periplasm), no gene assigned.
- H+ [periplasm] + Lipoate; C00725 [periplasm] → H+ [cytosol] + lipoate [cytosol]. Lipoate transport via proton symport (periplasm), no gene assigned.
- Methanol; C00132 [extracellular space] ⇌ Methanol; C00132 [periplasm]. Methanol transport via diffusion (extracellular to periplasm), no gene assigned.
- Methanol; C00132 [periplasm] ⇌ meoh [cytosol]. Methanol reversible transport via diffusion (periplasm), no gene assigned.
- metsox_S__L_e; L-Methionine Sulfoxide [extracellular space] ⇌ metsox_S__L_p; L-Methionine Sulfoxide [periplasm]. L-methionine S-oxide diffusion (extracellular), no gene assigned.
- H2O [cytosol] + ATP [cytosol] + metsox_S__L_p; L-Methionine Sulfoxide [periplasm] → ADP [cytosol] + Phosphate [cytosol] + H+ [cytosol] + metsox-S-L [cytosol]. L-methionine S-oxide transport via ABC system (periplasm), no gene assigned.
- 2 uaagmda [cytosol] → 2 H+ [cytosol] + 2 udcpdp [cytosol] + murein5p5p [periplasm]. Murein polymerizing transglycosylase, no gene assigned.
- Pyridoxamine; C00534 [extracellular space] ⇌ Pyridoxamine; C00534 [periplasm]. Pyridoxamine transport via diffusion (extracellular), no gene assigned.
- Pyridoxamine; C00534 [periplasm] → pydam [cytosol]. Pyridoxamine import, no gene assigned.
- Pyridoxine; C00314 [extracellular space] ⇌ Pyridoxine; C00314 [periplasm]. Pyridoxine transport via diffusion (extracellular), no gene assigned.
- Pyridoxine; C00314 [periplasm] → pydxn [cytosol]. Pyridoxine import, no gene assigned.
- Pyridoxal; C00250 [extracellular space] ⇌ Pyridoxal; C00250 [periplasm]. Pyridoxal transport via diffusion (extracellular), no gene assigned.
- Pyridoxal; C00250 [periplasm] → pydx [cytosol]. Pyridoxal import, no gene assigned.
- Quinate; C00296 [extracellular space] ⇌ Quinate; C00296 [periplasm]. Quinate transport via diffusion (extracellular to periplasm), no gene assigned.
- Quinate; C00296 [periplasm] ⇌ quin [cytosol]. Quinate transport (periplasm), no gene assigned.
- D-tartrate; C02107 [extracellular space] ⇌ D-tartrate; C02107 [periplasm]. D-tartrate transport via diffusion (extracellular to periplasm), no gene assigned.
- 3 H+ [periplasm] + D-tartrate; C02107 [periplasm] → 3 H+ [cytosol] + tartr-D [cytosol]. D-tartrate transport via proton symport (3 H) (periplasm), no gene assigned.
- H2O [cytosol] + ATP [cytosol] + cd2 [cytosol] → ADP [cytosol] + Phosphate [cytosol] + H+ [cytosol] + cd2 [periplasm]. ijo1366_T_ECOLI_1526_CD2abcpp, no gene assigned.
- cd2 [periplasm] → cd2 [cytosol]. ijo1366_T_ECOLI_1653_CD2tpp, no gene assigned.
- H+ [periplasm] + cd2 [cytosol] → H+ [cytosol] + cd2 [periplasm]. ijo1366_T_ECOLI_1651_CD2t3pp, no gene assigned.
- crn [periplasm] + crn-D [cytosol] → crn [cytosol] + crn-D [periplasm]. ijo1366_T_ECOLI_1672_CRNt8pp, no gene assigned.
- H2O [cytosol] + ATP [cytosol] + crn-D [periplasm] → ADP [cytosol] + Phosphate [cytosol] + H+ [cytosol] + crn-D [cytosol]. ijo1366_T_ECOLI_1542_CRNDabcpp, no gene assigned.
- H+ [periplasm] + crn-D [periplasm] ⇌ H+ [cytosol] + crn-D [cytosol]. ijo1366_T_ECOLI_1670_CRNDt2rpp, no gene assigned.
- Chloramphenicol; C00918 [extracellular space] ⇌ Chloramphenicol; C00918 [periplasm]. Chloramphenicol transport via diffusion (extracellular to periplasm), no gene assigned.
- H+ [periplasm] + Chloramphenicol; C00918 [periplasm] → H+ [cytosol] + Chloramphenicol; C00918 [extracellular space]. Chloramphenicol transport via TolC system, no gene assigned.
- Doxorubicin; C01661 [extracellular space] ⇌ Doxorubicin; C01661 [periplasm]. Doxorubicin transport via diffusion (extracellular to periplasm), no gene assigned.
- H+ [periplasm] + Doxorubicin; C01661 [periplasm] → H+ [cytosol] + Doxorubicin; C01661 [extracellular space]. Doxorubicin transport via TolC system, no gene assigned.
- Fusidic acid; C06694 [extracellular space] ⇌ Fusidic acid; C06694 [periplasm]. Fusidic acid transport via diffusion (extracellular to periplasm), no gene assigned.
- H+ [periplasm] + Fusidic acid; C06694 [periplasm] → H+ [cytosol] + Fusidic acid; C06694 [extracellular space]. Fusidic acid transport via TolC system, no gene assigned.
- Minocycline; C07225 [extracellular space] ⇌ Minocycline; C07225 [periplasm]. Minocycline transport via diffusion (extracellular to periplasm), no gene assigned.
- H+ [periplasm] + Minocycline; C07225 [periplasm] → H+ [cytosol] + Minocycline; C07225 [extracellular space]. Minocycline transport via TolC system, no gene assigned.
- Novobiocin; C05080 [extracellular space] ⇌ Novobiocin; C05080 [periplasm]. Novobiocin transport via diffusion (extracellular to periplasm), no gene assigned.
- H+ [periplasm] + Novobiocin; C05080 [periplasm] → H+ [cytosol] + Novobiocin; C05080 [extracellular space]. Novobiocin transport via TolC system, no gene assigned.
- Rifampin; C06688 [extracellular space] ⇌ Rifampin; C06688 [periplasm]. Rifampin transport via diffusion (extracellular to periplasm), no gene assigned.
- H+ [periplasm] + Rifampin; C06688 [periplasm] → H+ [cytosol] + Rifampin; C06688 [extracellular space]. Rifampin transport via TolC system, no gene assigned.
- Tetracycline; C06570 [extracellular space] ⇌ Tetracycline; C06570 [periplasm]. Tetracycline transport via diffusion (extracellular to periplasm), no gene assigned.
- H+ [periplasm] + Tetracycline; C06570 [periplasm] → H+ [cytosol] + Tetracycline; C06570 [extracellular space]. Tetracycline transport via TolC system, no gene assigned.